Path2Models BMID000000142386: Fluorobenzoate degradation
Organism: Serratia sp. AS13
2 reactions and 1 gene.
The model assigns no subsystems; reactions are grouped by the KEGG pathway of their KEGG reaction, so a group may be only a fragment of its pathway. Arrows are two-way because the pipeline did not curate directions.

1. 4-fluoromuconolactone lactonohydrolase (MNXR60665_i), EC 3.1.1.45
   H2O + 4-Fluoromuconolactone <=> 2 H(+) + maleylacetate + fluoride  (intracellular)
   Genes: SerAS13_0198

2. 5-fluoromuconolactone lactonohydrolase (MNXR60664_i), EC 3.1.1.45
   H2O + 5-Fluoromuconolactone <=> 2 H(+) + maleylacetate + fluoride  (intracellular)
   Genes: SerAS13_0198